One subsystem of Gut microbiome atlas model msp_0020, a genome-scale metabolic model of [Clostridium] clostridioforme 1 (metagenomic species pangenome msp_0020): 19 reactions.
The model file names no subsystems; reactions are grouped by the subsystem or pathway that their identifiers have in BiGG, VMH, KEGG or MetaCyc, so a group may be only a fragment of its pathway.

- L-Serine + indol → H2O + L-Tryptophan in the cytosol. L-Serine hydro-lyase (adding indoleglycerol-phosphate) (EC 4.2.1.20), no gene assigned.
- H+ + Pretyrosine → H2O + CO2 + L-Phenylalanine in the cytosol. L-Arogenate hydro-lyase (decarboxylating) (EC 4.2.1.51, 4.2.1.91), no gene assigned.
- H2O + Phosphoenolpyruvate + D-Erythrose4-phosphate → Phosphate + H+ + DAHP in the cytosol. Phosphoenolpyruvate:D-erythrose-4-phosphate (EC 2.5.1.54, 4.1.2.15), no gene assigned.
- DAHP → Phosphate + H+ + 5-Dehydroquinate in the cytosol. 2-Dehydro-3-deoxy-D-arabino-heptonate 7-phosphate phosphate-lyase (EC 4.2.3.4, 4.6.1.3), no gene assigned.
- 5-Dehydroquinate → H2O + 3-Dehydroshikimate in the cytosol. 3-Dehydroquinate hydro-lyase (EC 4.2.1.10), no gene assigned.
- 3-Dehydroshikimate → H2O + Protocatechuate in the cytosol. 3-Dehydroshikimate hydro-lyase (EC 4.2.1.-), no gene assigned.
- NADP + Shikimate ⇌ NADPH + H+ + 3-Dehydroshikimate in the cytosol. Shikimate:NADP+ 5-oxidoreductase (EC 1.1.1.25, 1.1.1.282), no gene assigned.
- Glyceraldehyde3-phosphate + indol → Indoleglycerol phosphate in the cytosol. (1S,2R)-1-C-(indol-3-yl)glycerol 3-phosphate (EC 4.1.2.8, 4.2.1.20), no gene assigned.
- ATP + Shikimate → ADP + 3-phosphoshikimate in the cytosol. ATP:shikimate 3-phosphotransferase (EC 2.7.1.71), no gene assigned.
- Phosphoenolpyruvate + 3-phosphoshikimate ⇌ Phosphate + H+ + 5-O--1-Carboxyvinyl-3-phosphoshikimate in the cytosol. Phosphoenolpyruvate:3-phosphoshikimate (EC 2.5.1.19), no gene assigned.
- 5-O--1-Carboxyvinyl-3-phosphoshikimate → Phosphate + H+ + Chorismate in the cytosol. 5-O-(1-Carboxyvinyl)-3-phosphoshikimate phosphate-lyase (EC 4.2.3.5), no gene assigned.
- NH3 + Chorismate → H2O + Pyruvate + H+ + Anthranilate in the cytosol. Chorismate pyruvate-lyase (amino-accepting) (EC 4.1.3.27), no gene assigned.
- Anthranilate + PRPP → PPi + N-5-phosphoribosyl-anthranilate in the cytosol. N-(5-Phospho-D-ribosyl)anthranilate:pyrophosphate (EC 2.4.2.18), no gene assigned.
- N-5-phosphoribosyl-anthranilate ⇌ 1-(2-carboxyphenylamino)-1-deoxyribulose 5-phosphate in the cytosol. N-(5-Phospho-beta-D-ribosyl)anthranilate ketol-isomerase (EC 5.3.1.24), no gene assigned.
- H+ + 1-(2-carboxyphenylamino)-1-deoxyribulose 5-phosphate → H2O + CO2 + Indoleglycerol phosphate in the cytosol. 1-(2-Carboxyphenylamino)-1-deoxy-D-ribulose-5-phosphate (EC 4.1.1.48), no gene assigned.
- L-Glutamine + Chorismate → Pyruvate + L-Glutamate + H+ + Anthranilate in the cytosol. Chorismate pyruvate-lyase (amino-accepting) (EC 4.1.3.27), no gene assigned.
- Chorismate → Prephenate in the cytosol. Chorismate pyruvatemutase (EC 5.4.99.5), no gene assigned.
- H+ + Prephenate → H2O + CO2 + Phenylpyruvate in the cytosol. Prephenate hydro-lyase (decarboxylating) (EC 4.2.1.51, 4.2.1.91), no gene assigned.
- NAD + Prephenate → NADH + CO2 + p-hydroxyphenylpyruvate in the cytosol. Prephenate:NAD+ oxidoreductase(decarboxylating) (EC 1.3.1.12, 1.3.1.43, 1.3.1.52), no gene assigned.

Subsystem: Phenylalanine, tyrosine and tryptophan biosynthesis